Cardiolipin Biosynthesis CL(11:0/i-17:0/23:0/23:0) (SMP0262865)

Organism: Mus musculus
Category: Metabolite Pathway / Metabolic

Summary
Cardiolipin (CL) is an important component of the inner mitochondrial membrane where it constitutes about 20% of the total lipid composition. It is essential for the optimal function of numerous enzymes that are involved in mitochondrial energy metabolism (Wikipedia). Cardiolipin biosynthesis occurs mainly in the mitochondria, but there also exists an alternative synthesis route for CDP-diacylglycerol that takes place in the endoplasmic reticulum. This second route may supplement this pathway. All membrane-localized enzymes are coloured dark green in the image. First, dihydroxyacetone phosphate (or glycerone phosphate) from glycolysis is used by the cytosolic enzyme glycerol-3-phosphate dehydrogenase [NAD(+)] to synthesize sn-glycerol 3-phosphate. Second, the mitochondrial outer membrane enzyme glycerol-3-phosphate acyltransferase esterifies an acyl-group to the sn-1 position of sn-glycerol 3-phosphate to form 1-acyl-sn-glycerol 3-phosphate (lysophosphatidic acid or LPA). Third, the enzyme 1-acyl-sn-glycerol-3-phosphate acyltransferase converts LPA into phosphatidic acid (PA or 1,2-diacyl-sn-glycerol 3-phosphate) by esterifying an acyl-group to the sn-2 position of the glycerol backbone. PA is then transferred to the inner mitochondrial membrane to continue cardiolipin synthesis. Fourth, magnesium-dependent phosphatidate cytidylyltransferase catalyzes the conversion of PA into CDP-diacylglycerol. Fifth, CDP-diacylglycerol--glycerol-3-phosphate 3-phosphatidyltransferase synthesizes phosphatidylglycerophosphate (PGP). Sixth, phosphatidylglycerophosphatase and protein-tyrosine phosphatase dephosphorylates PGP to form phosphatidylglycerol (PG). Last, cardiolipin synthase catalyzes the synthesis of cardiolipin by transferring a phosphatidyl group from a second CDP-diacylglycerol to PG. It requires a divalent metal cation cofactor.

References
PMID 3027100, PMID 3755721, PMID 3015943, PMID 1721057, PMID 16682971, PMID 16141072